esiliculosus (AuReMe/aureme_docker): fatty acid alpha-oxidation III
Organism: an organism or community that the file does not name
3 reactions and 4 genes.
The model file names no subsystems; reactions are grouped by the subsystem or pathway that their identifiers have in BiGG, VMH, KEGG or MetaCyc, so a group may be only a fragment of its pathway.

- H2O + NAD+ + an odd numbered straight chain 2,3,4-saturated fatty aldehyde -> an odd numbered straight chain 2,3,4-saturated fatty acid + 2 H+ + NADH in the cytosol. fatty aldehyde dehydrogenase, no gene assigned.
- ATP + CoA + an odd numbered straight chain 2,3,4-saturated fatty acid -> AMP + an odd numbered straight chain 2,3,4-saturated fatty acyl CoA + diphosphate in the cytosol. straight chain fatty acyl-CoA ligase, encoded by Ec-03_003710 or Ec-01_001560 or Ec-02_006430 or Ec-12_008720.
- ATP + CoA + a (R)-2-hydroxy even numbered straight chain 2,3,4-saturated fatty acid -> a (R)-2-hydroxy even numbered straight chain 2,3,4-saturated fatty acyl CoA + diphosphate + AMP in the cytosol. straight chain (R)-2-hydroxy fatty acyl-CoA ligase, no gene assigned.

Genes: Ec-03_003710, Ec-01_001560, Ec-02_006430, Ec-12_008720